One subsystem of KBase model GCF_000012605.1, a genome-scale metabolic model of Hydrogenovibrio crunogenus XCL-2: 7 reactions and 11 genes.
The model file names no subsystems; reactions are grouped by the subsystem or pathway that their identifiers have in BiGG, VMH, KEGG or MetaCyc, so a group may be only a fragment of its pathway.

reaction | equation | compartment | EC | gene rule | PMID
Cadmium-translocating P-type ATPase | H2O [cytosol] + ATP [cytosol] + Cd2+ [cytosol] => ADP [cytosol] + Phosphate [cytosol] + H+ [cytosol] + Cd2+ [extracellular space] | several | 3.6.3.3, 3.6.3.46, 3.A.3.-.- | TCR_RS03750 and TCR_RS04925 and TCR_RS11025 | -
iron (II) transport via ABC system | H2O [cytosol] + ATP [cytosol] + Fe2+ [extracellular space] => ADP [cytosol] + Phosphate [cytosol] + H+ [cytosol] + Fe2+ [cytosol] | several | - | TCR_RS09615 | -
phosphate-transporting ATPase | H2O [cytosol] + ATP [cytosol] + Phosphate [extracellular space] <=> ADP [cytosol] + 2 Phosphate [cytosol] + H+ [cytosol] | several | 3.6.3.27, 3.A.1.7.-, 7.3.2.1 | TCR_RS02760 and TCR_RS02765 and TCR_RS02795 and TCR_RS02770 | -
zinc transport via ABC system | H2O [cytosol] + ATP [cytosol] + Zn2+ [extracellular space] => ADP [cytosol] + Phosphate [cytosol] + Zn2+ [cytosol] + H+ [cytosol] | several | 3.A.1.15.-, 7.2.2.s | TCR_RS02965 and TCR_RS02975 and TCR_RS02970 | -
ATP phosphohydrolase (ferric-ion-transporting) | H2O [cytosol] + ATP [cytosol] + fe3 [extracellular space] => ADP [cytosol] + Phosphate [cytosol] + H+ [cytosol] + fe3 [cytosol] | several | 3.6.3.30, 7.2.2.e | - | -
Mercury (Hg+2) ABC transporter | H2O [cytosol] + ATP [cytosol] + Hg2+ [cytosol] => ADP [cytosol] + Phosphate [cytosol] + H+ [cytosol] + Hg2+ [extracellular space] | several | - | TCR_RS03750 and TCR_RS04925 and TCR_RS11025 | -
Hydrogen sulfide oxidation | Sulfate + H+ => 2 O2 + H2S | cytosol | - | - | -

Genes: TCR_RS03750, TCR_RS04925, TCR_RS11025, TCR_RS09615, TCR_RS02760, TCR_RS02765, TCR_RS02795, TCR_RS02770, TCR_RS02965, TCR_RS02975, TCR_RS02970

Subsystem: Inorganic Ion Transport and Metabolism